One carbon pool by folate in Lentilactobacillus parabuchneri
Subsystem of KBase model GCF_001922025.1, a genome-scale metabolic model of Lentilactobacillus parabuchneri. It holds 8 reactions and 5 genes.
The model file names no subsystems; reactions are grouped by the subsystem or pathway that their identifiers have in BiGG, VMH, KEGG or MetaCyc, so a group may be only a fragment of its pathway.

1. 5-methyltetrahydrofolate:NADP+ oxidoreductase, EC 1.5.1.20
   NADP + 5-Methyltetrahydrofolate ⇌ NADPH + H+ + 5-10-Methylenetetrahydrofolate  (cytosol)
   Genes: FAM21731_RS03125

2. 5,10-methylenetetrahydrofolate:NADP+ oxidoreductase, EC 1.5.1.5
   NADP + 5-10-Methylenetetrahydrofolate ⇌ NADPH + 5-10-Methenyltetrahydrofolate  (cytosol)
   Genes: FAM21731_RS11130

3. 5,10-Methenyltetrahydrofolate 5-hydrolase(decyclizing), EC 3.5.4.9
   H2O + 5-10-Methenyltetrahydrofolate ⇌ H+ + 10-Formyltetrahydrofolate  (cytosol)
   Genes: FAM21731_RS11445 or FAM21731_RS11130

4. Formate:tetrahydrofolate ligase (ADP-forming), EC 6.3.4.3
   ATP + Formate + Tetrahydrofolate ⇌ ADP + Phosphate + 10-Formyltetrahydrofolate  (cytosol)
   Genes: FAM21731_RS11445

5. 5-methyltetrahydrofolate:NAD+ oxidoreductase, EC 1.5.1.20
   NAD + 5-Methyltetrahydrofolate ⇌ NADH + H+ + 5-10-Methylenetetrahydrofolate  (cytosol)
   Genes: FAM21731_RS03125

6. 5-Formyltetrahydrofolate cyclo-ligase (ADP-forming), EC 6.3.3.2
   ATP + 5-Formyltetrahydrofolate → ADP + Phosphate + 5-10-Methenyltetrahydrofolate  (cytosol)
   Genes: FAM21731_RS11010

7. 5,6,7,8-Tetrahydrofolate:NADP+ oxidoreductase, EC 1.5.1.3
   NADP + Tetrahydrofolate ⇌ NADPH + H+ + Dihydrofolate  (cytosol)
   Genes: FAM21731_RS11610

8. Dihydrofolate:NADP+ oxidoreductase, EC 1.5.1.3
   NADP + Dihydrofolate ⇌ NADPH + H+ + Folate  (cytosol)
   Genes: FAM21731_RS11610